Transport reactions in Homo sapiens (part 5 of 9)
Subsystem of model_modified (SysBioChalmers/EnzymeConstrained_humanModels), a genome-scale metabolic model of Homo sapiens. It holds 1813 reactions and 329 genes.

- bilirubin [cytosol] + Na+ [cytosol] ⇌ bilirubin [endoplasmic reticulum] + Na+ [endoplasmic reticulum]. HMR_5004, encoded by CP. PMID 11023036, 1554704, 18021224, 4553030, 8725559.
- estrone 3-sulfate [extracellular] + HCO3- [cytosol] + S-glutathionyl-2-4-dinitrobenzene [cytosol] ⇌ estrone 3-sulfate [cytosol] + HCO3- [extracellular] + S-glutathionyl-2-4-dinitrobenzene [extracellular]. HMR_6131, encoded by SLCO1B1. PMID 14579113, 11076396.
- 3alpha,12alpha-dihydroxy-5beta-cholanate [cytosol] + HCO3- [extracellular] ⇌ HCO3- [cytosol] + 3alpha,12alpha-dihydroxy-5beta-cholanate [extracellular]. Transport of Deoxycholate, Antiport with Bicarbonate, no gene assigned. PMID 9334206.
- HCO3- [cytosol] + taurocholate [extracellular] → HCO3- [extracellular] + taurocholate [cytosol]. HMR_1878, encoded by SLCO4A1.
- HCO3- [extracellular] + taurodeoxycholate [cytosol] ⇌ HCO3- [cytosol] + taurodeoxycholate [extracellular]. Transport of Taurodeoxycholate, Antiport with Bicarbonate, no gene assigned. PMID 9334206.
- HCO3- [cytosol] + sulfate [extracellular] → HCO3- [extracellular] + sulfate [cytosol]. HMR_1914, encoded by SLC26A1 or SLC26A7 or SLC26A2. PMID 12759755.
- HCO3- [extracellular] + 5beta-cholestane-3alpha,7alpha,12alpha,24s,25-pentol [cytosol] ⇌ HCO3- [cytosol] + 5beta-cholestane-3alpha,7alpha,12alpha,24s,25-pentol [extracellular]. Transport of 5Beta-Cholestane-3Alpha, 7Alpha, 12Alpha, 24S, 25-Pentol, Atiport with Bicarbonate, no gene assigned. PMID 9334206.
- 2 HCO3- [cytosol] + sulfate [extracellular] → 2 HCO3- [extracellular] + sulfate [cytosol]. HMR_4946, encoded by SLC26A1 or SLC26A7 or SLC26A2. PMID 12759755.
- HCO3- [cytosol] + 12-Dehydrocholic acid; 12-Oxodeoxycholic acid; 12oxo-3alpha,7alpha-Dihydroxy-5beta-cholan-24-oic acid [extracellular] ⇌ HCO3- [extracellular] + 12-Dehydrocholic acid; 12-Oxodeoxycholic acid; 12oxo-3alpha,7alpha-Dihydroxy-5beta-cholan-24-oic acid [cytosol]. 12-Dehydrocholic acid transport via bicarbonate countertransport, encoded by SLC51A. PMID 25210150, 26579438.
- ATP [cytosol] + H2O [cytosol] + 12-Dehydrocholic acid; 12-Oxodeoxycholic acid; 12oxo-3alpha,7alpha-Dihydroxy-5beta-cholan-24-oic acid [cytosol] → ADP [cytosol] + H+ [cytosol] + Pi [cytosol] + 12-Dehydrocholic acid; 12-Oxodeoxycholic acid; 12oxo-3alpha,7alpha-Dihydroxy-5beta-cholan-24-oic acid [extracellular]. 12-Dehydrocholic acid ABC bile acid transporter, encoded by ABCC2 or ABCC3 or ABCC4. PMID 25210150, 26579438, 23506869.
- HCO3- [cytosol] + 3-Dehydrochenodeoxychollyc acid; 7oxo-3alpha-hydroxy-5beta-cholan-24-oic acid [extracellular] ⇌ HCO3- [extracellular] + 3-Dehydrochenodeoxychollyc acid; 7oxo-3alpha-hydroxy-5beta-cholan-24-oic acid [cytosol]. 3-Dehydrochenodeoxycholic acid transport via bicarbonate countertransport, encoded by SLC51A. PMID 25210150, 26579438.
- ATP [cytosol] + H2O [cytosol] + 3-Dehydrochenodeoxychollyc acid; 7oxo-3alpha-hydroxy-5beta-cholan-24-oic acid [cytosol] → ADP [cytosol] + H+ [cytosol] + Pi [cytosol] + 3-Dehydrochenodeoxychollyc acid; 7oxo-3alpha-hydroxy-5beta-cholan-24-oic acid [extracellular]. 3-Dehydrochenodeoxycholic acid ABC bile acid transporter, encoded by ABCC2 or ABCC3 or ABCC4. PMID 25210150, 26579438, 23506869.
- HCO3- [cytosol] + 3-Dehydrocholic acid; 3oxo-7alpha,12alpha-Dihydroxy-5beta-cholan-24-oic acid [extracellular] ⇌ HCO3- [extracellular] + 3-Dehydrocholic acid; 3oxo-7alpha,12alpha-Dihydroxy-5beta-cholan-24-oic acid [cytosol]. 3-Dehydrocholic acid  transport via bicarbonate countertransport, encoded by SLC51A. PMID 25210150, 26579438.
- ATP [cytosol] + H2O [cytosol] + 3-Dehydrocholic acid; 3oxo-7alpha,12alpha-Dihydroxy-5beta-cholan-24-oic acid [cytosol] → ADP [cytosol] + H+ [cytosol] + Pi [cytosol] + 3-Dehydrocholic acid; 3oxo-7alpha,12alpha-Dihydroxy-5beta-cholan-24-oic acid [extracellular]. 3-Dehydrocholic acid  ABC bile acid transporter, encoded by ABCC2 or ABCC3 or ABCC4. PMID 25210150, 26579438, 23506869.
- HCO3- [cytosol] + 3-dehydro-Deoxycholate [extracellular] ⇌ HCO3- [extracellular] + 3-dehydro-Deoxycholate [cytosol]. 3-dehydro-deoxycholic acid transport via bicarbonate countertransport, encoded by SLC51A. PMID 25210150, 26579438.
- ATP [cytosol] + H2O [cytosol] + 3-dehydro-Deoxycholate [cytosol] → ADP [cytosol] + H+ [cytosol] + Pi [cytosol] + 3-dehydro-Deoxycholate [extracellular]. 3-dehydro-deoxycholic acid ABC bile acid transporter, encoded by ABCC2 or ABCC3. PMID 25210150, 26579438.
- HCO3- [cytosol] + 3-dehydro-Lithocholate [extracellular] ⇌ HCO3- [extracellular] + 3-dehydro-Lithocholate [cytosol]. 3-dehydro-lithocholic acid transport via bicarbonate countertransport, encoded by SLC51A. PMID 25210150, 26579438.
- ATP [cytosol] + H2O [cytosol] + 3-dehydro-Lithocholate [cytosol] → ADP [cytosol] + H+ [cytosol] + Pi [cytosol] + 3-dehydro-Lithocholate [extracellular]. 3-dehydro-lithocholic acid ABC bile acid transporter, encoded by ABCC2 or ABCC3. PMID 25210150, 26579438.
- HCO3- [cytosol] + 7-Dehydrochenodeoxycholic acid; 7oxo-3alpha-hydroxy-5beta-cholan-24-oic acid [extracellular] ⇌ HCO3- [extracellular] + 7-Dehydrochenodeoxycholic acid; 7oxo-3alpha-hydroxy-5beta-cholan-24-oic acid [cytosol]. 7-Dehydrochenodeoxycholic acid transport via bicarbonate countertransport, encoded by SLC51A. PMID 25210150, 26579438.
- ATP [cytosol] + H2O [cytosol] + 7-Dehydrochenodeoxycholic acid; 7oxo-3alpha-hydroxy-5beta-cholan-24-oic acid [cytosol] → ADP [cytosol] + H+ [cytosol] + Pi [cytosol] + 7-Dehydrochenodeoxycholic acid; 7oxo-3alpha-hydroxy-5beta-cholan-24-oic acid [extracellular]. 7-Dehydrochenodeoxycholic acid ABC bile acid transporter, encoded by ABCC2 or ABCC3 or ABCC4. PMID 25210150, 26579438, 23506869.
- HCO3- [cytosol] + 7-Dehydrocholic acid; 7-Oxodeoxycholic acid; 7oxo-3alpha,12alpha-Dihydroxy-5beta-cholan-24-oic acid [extracellular] ⇌ HCO3- [extracellular] + 7-Dehydrocholic acid; 7-Oxodeoxycholic acid; 7oxo-3alpha,12alpha-Dihydroxy-5beta-cholan-24-oic acid [cytosol]. 7-Dehydrocholic acid transport via bicarbonate countertransport, encoded by SLC51A. PMID 25210150, 26579438.
- ATP [cytosol] + H2O [cytosol] + 7-Dehydrocholic acid; 7-Oxodeoxycholic acid; 7oxo-3alpha,12alpha-Dihydroxy-5beta-cholan-24-oic acid [cytosol] → ADP [cytosol] + H+ [cytosol] + Pi [cytosol] + 7-Dehydrocholic acid; 7-Oxodeoxycholic acid; 7oxo-3alpha,12alpha-Dihydroxy-5beta-cholan-24-oic acid [extracellular]. 7-Dehydrocholic acid ABC bile acid transporter, encoded by ABCC2 or ABCC3 or ABCC4. PMID 25210150, 26579438, 23506869.
- HCO3- [cytosol] + Cholic acid 3-sulfate [extracellular] ⇌ HCO3- [extracellular] + Cholic acid 3-sulfate [cytosol]. Cholic acid 3-sulfate transport via bicarbonate countertransport, encoded by SLCO1B3. PMID 19131563.
- ATP [cytosol] + H2O [cytosol] + Cholic acid 3-sulfate [cytosol] → ADP [cytosol] + H+ [cytosol] + Pi [cytosol] + Cholic acid 3-sulfate [extracellular]. Cholic acid 3-sulfate ABC bile acid transporter, encoded by ABCC2 or ABCC3 or ABCG2 or ABCC4. PMID 19131563, 25210150.
- HCO3- [cytosol] + Coprostanol [extracellular] ⇌ HCO3- [extracellular] + Coprostanol [cytosol]. Coprostanol transport via bicarbonate countertransport, encoded by SLC51A. PMID 25210150, 26579438.
- ATP [cytosol] + H2O [cytosol] + Coprostanol [cytosol] → ADP [cytosol] + H+ [cytosol] + Pi [cytosol] + Coprostanol [extracellular]. Coprostanol ABC bile acid transporter, encoded by ABCC2 or ABCC3 or ABCC4. PMID 25210150, 26579438, 23506869.
- HCO3- [cytosol] + Deoxycholic acid 3-sulfate [extracellular] ⇌ HCO3- [extracellular] + Deoxycholic acid 3-sulfate [cytosol]. Deoxycholic acid 3-sulfate transport via bicarbonate countertransport, encoded by SLCO1B3. PMID 19131563.
- ATP [cytosol] + H2O [cytosol] + Deoxycholic acid 3-sulfate [cytosol] → ADP [cytosol] + H+ [cytosol] + Pi [cytosol] + Deoxycholic acid 3-sulfate [extracellular]. Deoxycholic acid 3-sulfate ABC bile acid transporter, encoded by ABCC2 or ABCC3 or ABCG2 or ABCC4. PMID 19131563, 25210150.
- HCO3- [cytosol] + Glycocholic acid 3-sulfate [extracellular] ⇌ HCO3- [extracellular] + Glycocholic acid 3-sulfate [cytosol]. Glycocholic acid 3-sulfate transport via bicarbonate countertransport, encoded by SLCO1B3. PMID 19131563.
- ATP [cytosol] + H2O [cytosol] + Glycocholic acid 3-sulfate [cytosol] → ADP [cytosol] + H+ [cytosol] + Pi [cytosol] + Glycocholic acid 3-sulfate [extracellular]. Glycocholic acid 3-sulfate ABC bile acid transporter, encoded by ABCC2 or ABCC3 or ABCG2 or ABCC4. PMID 19131563, 25210150.
- HCO3- [cytosol] + Glycochenodeoxycholic acid 3-sulfate [extracellular] ⇌ HCO3- [extracellular] + Glycochenodeoxycholic acid 3-sulfate [cytosol]. Glycochenodeoxycholic acid 3-sulfate via bicarbonate countertransport, encoded by SLCO1B3. PMID 19131563.
- ATP [cytosol] + H2O [cytosol] + Glycochenodeoxycholic acid 3-sulfate [cytosol] → ADP [cytosol] + H+ [cytosol] + Pi [cytosol] + Glycochenodeoxycholic acid 3-sulfate [extracellular]. Glycochenodeoxycholic acid 3-sulfate ABC bile acid transporter, encoded by ABCC2 or ABCC3 or ABCG2 or ABCC4. PMID 19131563, 25210150.
- HCO3- [cytosol] + Glycodeoxycholic acid 3-sulfate [extracellular] ⇌ HCO3- [extracellular] + Glycodeoxycholic acid 3-sulfate [cytosol]. Glycodeoxycholic acid 3-sulfate via bicarbonate countertransport, encoded by SLCO1B3. PMID 19131563.
- ATP [cytosol] + H2O [cytosol] + Glycodeoxycholic acid 3-sulfate [cytosol] → ADP [cytosol] + H+ [cytosol] + Pi [cytosol] + Glycodeoxycholic acid 3-sulfate [extracellular]. Glycodeoxycholic acid 3-sulfate ABC bile acid transporter, encoded by ABCC2 or ABCC3 or ABCG2 or ABCC4. PMID 19131563, 25210150.
- HCO3- [cytosol] + Glycoursodeoxycholic acid 3-sulfate [extracellular] ⇌ HCO3- [extracellular] + Glycoursodeoxycholic acid 3-sulfate [cytosol]. Glycoursodeoxycholic acid 3-sulfate via bicarbonate countertransport, encoded by SLCO1B3. PMID 19131563.
- ATP [cytosol] + H2O [cytosol] + Glycoursodeoxycholic acid 3-sulfate [cytosol] → ADP [cytosol] + H+ [cytosol] + Pi [cytosol] + Glycoursodeoxycholic acid 3-sulfate [extracellular]. Glycoursodeoxycholic acid 3-sulfate ABC bile acid transporter, encoded by ABCC2 or ABCC3 or ABCG2 or ABCC4. PMID 19131563, 25210150.
- HCO3- [cytosol] + Hyocholic acid; gamma-Muricholate [extracellular] ⇌ HCO3- [extracellular] + Hyocholic acid; gamma-Muricholate [cytosol]. hyocholic acid transport via bicarbonate countertransport, encoded by SLC51A. PMID 25210150, 26579438.
- ATP [cytosol] + H2O [cytosol] + Hyocholic acid; gamma-Muricholate [cytosol] → ADP [cytosol] + H+ [cytosol] + Pi [cytosol] + Hyocholic acid; gamma-Muricholate [extracellular]. hyocholic acid ABC bile acid transporter, encoded by ABCC2 or ABCC3. PMID 25210150, 26579438.
- HCO3- [cytosol] + Isochenodeoxycholic acid; 3beta,7alpha-Dihydroxy-5beta-cholanic acid [extracellular] ⇌ HCO3- [extracellular] + Isochenodeoxycholic acid; 3beta,7alpha-Dihydroxy-5beta-cholanic acid [cytosol]. Isochenodeoxycholic acid transport via bicarbonate countertransport, encoded by SLC51A. PMID 25210150, 26579438.
- ATP [cytosol] + H2O [cytosol] + Isochenodeoxycholic acid; 3beta,7alpha-Dihydroxy-5beta-cholanic acid [cytosol] → ADP [cytosol] + H+ [cytosol] + Pi [cytosol] + Isochenodeoxycholic acid; 3beta,7alpha-Dihydroxy-5beta-cholanic acid [extracellular]. Isochenodeoxycholic acid ABC bile acid transporter, encoded by ABCC2 or ABCC3 or ABCC4. PMID 25210150, 26579438, 23506869.
- HCO3- [cytosol] + Isochenodeoxycholic acid; 3beta,7alpha,12alpha-Trihydroxy-5beta-cholanic acid [extracellular] ⇌ HCO3- [extracellular] + Isochenodeoxycholic acid; 3beta,7alpha,12alpha-Trihydroxy-5beta-cholanic acid [cytosol]. Isocholic acid transport via bicarbonate countertransport, encoded by SLC51A. PMID 25210150, 26579438.
- ATP [cytosol] + H2O [cytosol] + Isochenodeoxycholic acid; 3beta,7alpha,12alpha-Trihydroxy-5beta-cholanic acid [cytosol] → ADP [cytosol] + H+ [cytosol] + Pi [cytosol] + Isochenodeoxycholic acid; 3beta,7alpha,12alpha-Trihydroxy-5beta-cholanic acid [extracellular]. Isocholic acid ABC bile acid transporter, encoded by ABCC2 or ABCC3 or ABCC4. PMID 25210150, 26579438, 23506869.
- HCO3- [cytosol] + Lithocholic acid 3-sulfate [extracellular] ⇌ HCO3- [extracellular] + Lithocholic acid 3-sulfate [cytosol]. Lithocholic acid 3-sulfate transport via bicarbonate countertransport, encoded by SLCO1B3. PMID 19131563.
- ATP [cytosol] + H2O [cytosol] + Lithocholic acid 3-sulfate [cytosol] → ADP [cytosol] + H+ [cytosol] + Pi [cytosol] + Lithocholic acid 3-sulfate [extracellular]. Lithocholic acid 3-sulfate ABC bile acid transporter, encoded by ABCC2 or ABCC3 or ABCG2 or ABCC4. PMID 19131563, 25210150.
- HCO3- [cytosol] + Taurocholic acid 3-sulfate [extracellular] ⇌ HCO3- [extracellular] + Taurocholic acid 3-sulfate [cytosol]. Taurocholic acid 3-sulfate transport via bicarbonate countertransport, encoded by SLCO1B3. PMID 19131563.
- HCO3- [cytosol] + Taurochenodeoxycholic acid 3-sulfate [extracellular] ⇌ HCO3- [extracellular] + Taurochenodeoxycholic acid 3-sulfate [cytosol]. Taurochenodeoxycholic acid 3-sulfate transport via bicarbonate countertransport, encoded by SLCO1B3. PMID 19131563.
- HCO3- [cytosol] + Taurodeoxycholic acid 3-sulfate [extracellular] ⇌ HCO3- [extracellular] + Taurodeoxycholic acid 3-sulfate [cytosol]. Taurodeoxycholic acid 3-sulfate transport via bicarbonate countertransport, encoded by SLCO1B3. PMID 19131563.
- HCO3- [cytosol] + Taurohyocholic acid; N-(3alpha,6alpha,7alpha-Trihydroxy-5beta-cholan-24-oyl)taurine [extracellular] ⇌ HCO3- [extracellular] + Taurohyocholic acid; N-(3alpha,6alpha,7alpha-Trihydroxy-5beta-cholan-24-oyl)taurine [cytosol]. taurohyocholic acid transport via bicarbonate countertransport, encoded by SLC51A. PMID 25210150, 26579438.
- HCO3- [cytosol] + Tauroursodeoxycholic acid 3-sulfate [extracellular] ⇌ HCO3- [extracellular] + Tauroursodeoxycholic acid 3-sulfate [cytosol]. Tauroursodeoxycholic acid 3-sulfate transport via bicarbonate countertransport, encoded by SLCO1B3. PMID 19131563.
- HCO3- [cytosol] + Ursocholic acid; 3alpha,7beta,12alpha-Trihydroxy-5beta-cholan-24-oic acid; 3alpha,7beta,12alpha-Trihydroxy-5beta-cholanic acid; 7beta-Hydroxyisocholic acid; 7-Epicholic acid [extracellular] ⇌ HCO3- [extracellular] + Ursocholic acid; 3alpha,7beta,12alpha-Trihydroxy-5beta-cholan-24-oic acid; 3alpha,7beta,12alpha-Trihydroxy-5beta-cholanic acid; 7beta-Hydroxyisocholic acid; 7-Epicholic acid [cytosol]. Ursocholic acid transport via bicarbonate countertransport, encoded by SLC51A. PMID 25210150, 26579438.
- HCO3- [cytosol] + Ursodeoxycholic acid 3-sulfate [extracellular] ⇌ HCO3- [extracellular] + Ursodeoxycholic acid 3-sulfate [cytosol]. Ursodeoxycholic acid 3-sulfate transport via bicarbonate countertransport, encoded by SLCO1B3. PMID 19131563.
- HCO3- [cytosol] + ursodeoxycholate [extracellular] ⇌ HCO3- [extracellular] + ursodeoxycholate [cytosol]. Ursodeoxycholic acid transport via bicarbonate countertransport, encoded by SLC51A. PMID 25210150, 26579438.
- ATP [cytosol] + H2O [cytosol] + ursodeoxycholate [cytosol] → ADP [cytosol] + H+ [cytosol] + Pi [cytosol] + ursodeoxycholate [extracellular]. Transport of Bile Acid, Ursodeoxycholate, Active Transport, encoded by ABCC2 or ABCC3 or ABCC4. PMID 19498215.
- ATP [cytosol] + H2O [cytosol] + Ursodeoxycholic acid 3-sulfate [cytosol] → ADP [cytosol] + H+ [cytosol] + Pi [cytosol] + Ursodeoxycholic acid 3-sulfate [extracellular]. Ursodeoxycholic acid 3-sulfate ABC bile acid transporter, encoded by ABCC2 or ABCC3 or ABCG2 or ABCC4. PMID 19131563, 25210150.
- ATP [cytosol] + H2O [cytosol] + Ursocholic acid; 3alpha,7beta,12alpha-Trihydroxy-5beta-cholan-24-oic acid; 3alpha,7beta,12alpha-Trihydroxy-5beta-cholanic acid; 7beta-Hydroxyisocholic acid; 7-Epicholic acid [cytosol] → ADP [cytosol] + H+ [cytosol] + Pi [cytosol] + Ursocholic acid; 3alpha,7beta,12alpha-Trihydroxy-5beta-cholan-24-oic acid; 3alpha,7beta,12alpha-Trihydroxy-5beta-cholanic acid; 7beta-Hydroxyisocholic acid; 7-Epicholic acid [extracellular]. Ursocholic acid ABC bile acid transporter, encoded by ABCC2 or ABCC3 or ABCC4. PMID 25210150, 26579438, 23506869.
- ATP [cytosol] + H2O [cytosol] + Tauroursodeoxycholic acid 3-sulfate [cytosol] → ADP [cytosol] + H+ [cytosol] + Pi [cytosol] + Tauroursodeoxycholic acid 3-sulfate [extracellular]. Tauroursodeoxycholic acid 3-sulfate ABC bile acid transporter, encoded by ABCC2 or ABCC3 or ABCG2 or ABCC4. PMID 19131563, 25210150.
- ATP [cytosol] + H2O [cytosol] + Taurohyocholic acid; N-(3alpha,6alpha,7alpha-Trihydroxy-5beta-cholan-24-oyl)taurine [cytosol] → ADP [cytosol] + H+ [cytosol] + Pi [cytosol] + Taurohyocholic acid; N-(3alpha,6alpha,7alpha-Trihydroxy-5beta-cholan-24-oyl)taurine [extracellular]. taurohyocholic acid ABC bile acid transporter, encoded by ABCC2 or ABCC3. PMID 25210150, 26579438.
- ATP [cytosol] + H2O [cytosol] + Taurodeoxycholic acid 3-sulfate [cytosol] → ADP [cytosol] + H+ [cytosol] + Pi [cytosol] + Taurodeoxycholic acid 3-sulfate [extracellular]. Taurodeoxycholic acid 3-sulfate ABC bile acid transporter, encoded by ABCC2 or ABCC3 or ABCG2 or ABCC4. PMID 19131563, 25210150.
- ATP [cytosol] + H2O [cytosol] + Taurochenodeoxycholic acid 3-sulfate [cytosol] → ADP [cytosol] + H+ [cytosol] + Pi [cytosol] + Taurochenodeoxycholic acid 3-sulfate [extracellular]. Taurochenodeoxycholic acid 3-sulfate ABC bile acid transporter, encoded by ABCC2 or ABCC3 or ABCG2 or ABCC4. PMID 19131563, 25210150.
- ATP [cytosol] + H2O [cytosol] + Taurocholic acid 3-sulfate [cytosol] → ADP [cytosol] + H+ [cytosol] + Pi [cytosol] + Taurocholic acid 3-sulfate [extracellular]. Taurocholic acid 3-sulfate ABC bile acid transporter, encoded by ABCC2 or ABCC3 or ABCG2 or ABCC4. PMID 19131563, 25210150.
- chloride [extracellular] + 2 sulfate [cytosol] → chloride [cytosol] + 2 sulfate [extracellular]. HMR_6530, encoded by SLC26A6.
- oxalate [cytosol] + 2 sulfate [extracellular] → oxalate [extracellular] + 2 sulfate [cytosol]. HMR_8736, encoded by SLC26A6.
- 2 HCO3- [cytosol] + oxalate [extracellular] → 2 HCO3- [extracellular] + oxalate [cytosol]. HMR_7902, encoded by SLC26A1 or SLC26A2.
- 2 chloride [extracellular] + oxalate [cytosol] → 2 chloride [cytosol] + oxalate [extracellular]. HMR_6531, encoded by SLC26A6.
- oxalate [mitochondria] + Pi [cytosol] ⇌ oxalate [cytosol] + Pi [mitochondria]. HMR_6331, encoded by SLC25A10. PMID 14598172, 10585886, 4424886, 4441366, 5099217, 8329439.
- citrate [mitochondria] + oxalate [cytosol] ⇌ citrate [cytosol] + oxalate [mitochondria]. Mitochondrial Carrier (Mc) Tcdb:2.A.29.7.2, encoded by SLC25A1. PMID 14598172, 16919238, 17173541, 18406340, 8132483.
- citrate [mitochondria] + PEP [cytosol] ⇌ citrate [cytosol] + PEP [mitochondria]. HMR_4971, encoded by SLC25A1. PMID 14598172.
- citrate [cytosol] + isocitrate [mitochondria] ⇌ citrate [mitochondria] + isocitrate [cytosol]. HMR_4972, encoded by SLC25A1. PMID 14598172.
- citrate [mitochondria] + H+ [mitochondria] + malate [cytosol] → citrate [cytosol] + H+ [cytosol] + malate [mitochondria]. HMR 4964, encoded by SLC25A1. PMID 14598172, 18406340, 8132483, 16919238, 17173541.
- cis-aconitate [cytosol] + citrate [mitochondria] ⇌ cis-aconitate [mitochondria] + citrate [cytosol]. HMR_6276, encoded by SLC25A1. PMID 14598172.
- cis-aconitate [cytosol] + isocitrate [mitochondria] ⇌ cis-aconitate [mitochondria] + isocitrate [cytosol]. HMR_6277, encoded by SLC25A1. PMID 14598172.
- cis-aconitate [mitochondria] + PEP [cytosol] ⇌ cis-aconitate [cytosol] + PEP [mitochondria]. HMR_6298, encoded by SLC25A1. PMID 14598172.
- AKG [mitochondria] + cis-aconitate [cytosol] + H+ [cytosol] → AKG [cytosol] + cis-aconitate [mitochondria] + H+ [mitochondria]. HMR_6293, encoded by SLC25A1. PMID 14598172.
- AKG [cytosol] + Pi [mitochondria] ⇌ AKG [mitochondria] + Pi [cytosol]. HMR_6330, encoded by SLC25A10. PMID 14598172, 10585886, 4424886, 4441366, 5099217, 8329439.
- AKG [mitochondria] + H+ [cytosol] + isocitrate [cytosol] → AKG [cytosol] + H+ [mitochondria] + isocitrate [mitochondria]. HMR_6289, encoded by SLC25A1. PMID 14598172.
- AKG [cytosol] + GSH [mitochondria] ⇌ AKG [mitochondria] + GSH [cytosol]. HMR_6391, encoded by SLC25A11. PMID 15845418.
- AKG [cytosol] + isocitrate [mitochondria] ⇌ AKG [mitochondria] + isocitrate [cytosol]. Mitochondrial Carrier (Mc) Tcdb:2.A.29.7.2, encoded by SLC25A1. PMID 14598172, 16919238, 17173541, 18406340, 8132483.
- AKG [cytosol] + citrate [mitochondria] ⇌ AKG [mitochondria] + citrate [cytosol]. Mitochondrial Carrier (Mc) Tcdb:2.A.29.7.2, encoded by SLC25A1. PMID 14598172, 16919238, 17173541, 18406340, 8132483.
- AKG [cytosol] + cis-aconitate [mitochondria] ⇌ AKG [mitochondria] + cis-aconitate [cytosol]. Mitochondrial Carrier (Mc) Tcdb:2.A.29.7.2, encoded by SLC25A1. PMID 14598172, 16919238, 17173541, 18406340, 8132483.
- cis-aconitate [cytosol] + H+ [cytosol] + succinate [mitochondria] → cis-aconitate [mitochondria] + H+ [mitochondria] + succinate [cytosol]. HMR_6294, encoded by SLC25A1. PMID 14598172.
- cis-aconitate [mitochondria] + succinate [cytosol] ⇌ cis-aconitate [cytosol] + succinate [mitochondria]. Mitochondrial Carrier (Mc) Tcdb:2.A.29.7.2, encoded by SLC25A1. PMID 14598172, 16919238, 17173541, 18406340, 8132483.
- cis-aconitate [cytosol] + H+ [cytosol] + malate [mitochondria] → cis-aconitate [mitochondria] + H+ [mitochondria] + malate [cytosol]. HMR_6295, encoded by SLC25A1. PMID 14598172.
- cis-aconitate [mitochondria] + malate [cytosol] ⇌ cis-aconitate [cytosol] + malate [mitochondria]. Mitochondrial Carrier (Mc) Tcdb:2.A.29.7.2, encoded by SLC25A1. PMID 14598172, 16919238, 17173541, 18406340, 8132483.
- cis-aconitate [cytosol] + H+ [cytosol] + oxalate [mitochondria] → cis-aconitate [mitochondria] + H+ [mitochondria] + oxalate [cytosol]. HMR_6296, encoded by SLC25A1. PMID 14598172.
- cis-aconitate [mitochondria] + oxalate [cytosol] ⇌ cis-aconitate [cytosol] + oxalate [mitochondria]. Mitochondrial Carrier (Mc) Tcdb:2.A.29.7.2, encoded by SLC25A1. PMID 14598172, 16919238, 17173541, 18406340, 8132483.
- citrate [cytosol] + H+ [cytosol] + oxalate [mitochondria] → citrate [mitochondria] + H+ [mitochondria] + oxalate [cytosol]. HMR_6288, encoded by SLC25A1. PMID 14598172.
- citrate [cytosol] + malate [mitochondria] ⇌ citrate [mitochondria] + malate [cytosol]. Citrate Transport, Mitochondrial (EC 4.2.1.56), encoded by SLC25A1. PMID 14598172.
- citrate [cytosol] + succinate [mitochondria] ⇌ citrate [mitochondria] + succinate [cytosol]. Mitochondrial Carrier (Mc) Tcdb:2.A.29.7.2, encoded by SLC25A1. PMID 14598172, 16919238, 17173541, 18406340, 8132483.
- fumarate [cytosol] + succinate [mitochondria] ⇌ fumarate [mitochondria] + succinate [cytosol]. HMR_4854, encoded by SLC25A10. PMID 14598172, 17173541, 18406340, 10585886, 4424886, 4441366, 5099217, 8329439.
- fumarate [mitochondria] + Pi [cytosol] ⇌ fumarate [cytosol] + Pi [mitochondria]. HMR_3971, encoded by SLC25A10.
- fumarate [cytosol] + malate [mitochondria] ⇌ fumarate [mitochondria] + malate [cytosol]. HMR_4855, encoded by SLC25A11. PMID 14598172, 17173541, 18406340, 10585886, 4424886, 4441366, 5099217, 8329439.
- fumarate [cytosol] + thiosulfate [mitochondria] ⇌ fumarate [mitochondria] + thiosulfate [cytosol]. HMR_6521, encoded by SLC25A10.
- fumarate [cytosol] + sulfite [mitochondria] ⇌ fumarate [mitochondria] + sulfite [cytosol]. HMR_8741, encoded by SLC25A10.
- fumarate [cytosol] + sulfate [mitochondria] ⇌ fumarate [mitochondria] + sulfate [cytosol]. HMR_8742, encoded by SLC25A10.
- succinate [cytosol] + sulfate [mitochondria] ⇌ succinate [mitochondria] + sulfate [cytosol]. HMR_4863, encoded by SLC25A10. PMID 14598172, 10585886, 4424886, 4441366, 5099217, 8329439.
- Pi [cytosol] + succinate [mitochondria] ⇌ Pi [mitochondria] + succinate [cytosol]. HMR_4862, encoded by SLC25A10. PMID 14598172, 10585886, 4424886, 4441366, 5099217, 8329439.
- succinate [cytosol] + sulfite [mitochondria] ⇌ succinate [mitochondria] + sulfite [cytosol]. HMR_4864, encoded by SLC25A10. PMID 14598172, 10585886, 4424886, 4441366, 5099217, 8329439.
- citrate [cytosol] + H+ [cytosol] + succinate [mitochondria] → citrate [mitochondria] + H+ [mitochondria] + succinate [cytosol]. HMR_6287, encoded by SLC25A1. PMID 14598172.
- isocitrate [mitochondria] + succinate [cytosol] ⇌ isocitrate [cytosol] + succinate [mitochondria]. Mitochondrial Carrier (Mc) Tcdb:2.A.29.7.2, encoded by SLC25A1. PMID 14598172, 16919238, 17173541, 18406340, 8132483.
- H+ [cytosol] + isocitrate [cytosol] + succinate [mitochondria] → H+ [mitochondria] + isocitrate [mitochondria] + succinate [cytosol]. HMR_6290, encoded by SLC25A1. PMID 14598172.
- isocitrate [mitochondria] + PEP [cytosol] ⇌ isocitrate [cytosol] + PEP [mitochondria]. HMR_6297, encoded by SLC25A1. PMID 14598172.
- H+ [cytosol] + isocitrate [cytosol] + malate [mitochondria] → H+ [mitochondria] + isocitrate [mitochondria] + malate [cytosol]. HMR_6291, encoded by SLC25A1. PMID 14598172.
- isocitrate [mitochondria] + malate [cytosol] ⇌ isocitrate [cytosol] + malate [mitochondria]. Mitochondrial Carrier (Mc) Tcdb:2.A.29.7.2, encoded by SLC25A1. PMID 14598172, 16919238, 17173541, 18406340, 8132483.
- H+ [cytosol] + isocitrate [cytosol] + oxalate [mitochondria] → H+ [mitochondria] + isocitrate [mitochondria] + oxalate [cytosol]. HMR_6292, encoded by SLC25A1. PMID 14598172.
- isocitrate [mitochondria] + oxalate [cytosol] ⇌ isocitrate [cytosol] + oxalate [mitochondria]. Mitochondrial Carrier (Mc) Tcdb:2.A.29.7.2, encoded by SLC25A1. PMID 14598172, 16919238, 17173541, 18406340, 8132483.
- isocitrate [cytosol] ⇌ isocitrate [peroxisome]. HMR_6986, no gene assigned.
- AKG [cytosol] + isocitrate [peroxisome] → AKG [peroxisome] + isocitrate [cytosol]. HMR_0713, encoded by HIF1A. PMID 16919238, 14598172, 18406340, 8132483, 17173541.
- malate [mitochondria] + Pi [cytosol] ⇌ malate [cytosol] + Pi [mitochondria]. HMR_4865, encoded by SLC25A10. PMID 14598172, 10585886, 4424886, 4441366, 5099217, 8329439.
- malate [cytosol] + sulfate [mitochondria] ⇌ malate [mitochondria] + sulfate [cytosol]. HMR_4867, encoded by SLC25A10. PMID 14598172, 10585886, 4424886, 4441366, 5099217, 8329439.
- malate [cytosol] + sulfite [mitochondria] ⇌ malate [mitochondria] + sulfite [cytosol]. HMR_4868, encoded by SLC25A10. PMID 14598172, 10585886, 4424886, 4441366, 5099217, 8329439.
- malate [cytosol] + thiosulfate [mitochondria] ⇌ malate [mitochondria] + thiosulfate [cytosol]. HMR_6522, encoded by SLC25A10.
- 2 ferricytochrome C [mitochondria] + H2O [cytosol] + sulfite [cytosol] → 2 ferrocytochrome C [mitochondria] + 2 H+ [cytosol] + sulfate [cytosol]. HMR_4184 (EC 1.8.2.1), encoded by SUOX. PMID 17459792.
- malonate [cytosol] + sulfate [mitochondria] ⇌ malonate [mitochondria] + sulfate [cytosol]. HMR_4871, encoded by SLC25A10. PMID 14598172, 10585886, 4424886, 4441366, 5099217, 8329439.
- malonate [mitochondria] + Pi [cytosol] ⇌ malonate [cytosol] + Pi [mitochondria]. HMR_4870, encoded by SLC25A10. PMID 14598172, 10585886, 4424886, 4441366, 5099217, 8329439.
- malonate [cytosol] + sulfite [mitochondria] ⇌ malonate [mitochondria] + sulfite [cytosol]. HMR_4872, encoded by SLC25A10. PMID 14598172, 10585886, 4424886, 4441366, 5099217, 8329439.
- sulfate [cytosol] + quinolinate [extracellular] ⇌ quinolinate [cytosol] + sulfate [extracellular]. Transport of Quinolinic Acid, encoded by SLC22A6.
- 2 H+ [extracellular] + sulfate [extracellular] → 2 H+ [cytosol] + sulfate [cytosol]. HMR_9590, encoded by SLC26A1 or SLC26A2.
- ATP [cytosol] + GSH [cytosol] + H2O [cytosol] → ADP [cytosol] + GSH [extracellular] + Pi [cytosol]. HMR_5442, encoded by ABCC5.
- GSH [cytosol] + Pi [mitochondria] ⇌ GSH [mitochondria] + Pi [cytosol]. HMR_4940, encoded by SLC25A10. PMID 15845418, 16600197, 9639574.
- ATP [cytosol] + GSH [cytosol] + H2O [cytosol] → ADP [cytosol] + GSH [extracellular] + H+ [cytosol] + Pi [cytosol]. ATP-Binding Cassette (ABC) Tcdb:3.A.1.208.15 (EC 2.3.1.86), encoded by ABCC5. PMID 16858612.
- HCO3- [cytosol] + Na+ [cytosol] → HCO3- [extracellular] + Na+ [extracellular]. HMR_5432, encoded by SLC4A7.
- HCO3- [cytosol] + 2 Na+ [cytosol] → HCO3- [extracellular] + 2 Na+ [extracellular]. HMR_5448, encoded by SLC4A4. PMID 14722772.
- HCO3- [cytosol] + thyroxine [extracellular] → HCO3- [extracellular] + thyroxine [cytosol]. HMR_6096, encoded by SLCO4A1.
- thyroxine [cytosol] ⇌ thyroxine [extracellular]. HMR_6055, encoded by SLCO4A1 or SLC16A2 or SLCO3A1. PMID 12883891, 12856180, 11023036, 1554704, 18021224, 4553030, 793184, 8725559, 8781017, 12739169.
- HCO3- [cytosol] + triiodothyronine [extracellular] → HCO3- [extracellular] + triiodothyronine [cytosol]. HMR_6098, encoded by SLCO4A1.
- triiodothyronine [cytosol] ⇌ triiodothyronine [extracellular]. HMR_6056, encoded by SLC16A2. PMID 12883891, 12856180, 11023036, 1554704, 18021224, 4553030, 793184, 8725559, 8781017, 12739169.
- triiodothyronine [cytosol] ⇌ triiodothyronine [endoplasmic reticulum]. HMR_6797, no gene assigned.
- HCO3- [cytosol] + prostaglandin E2 [extracellular] → HCO3- [extracellular] + prostaglandin E2 [cytosol]. HMR_6101, encoded by SLCO4A1 or SLCO3A1.
- ATP [cytosol] + H2O [cytosol] + prostaglandin E2 [cytosol] → ADP [cytosol] + Pi [cytosol] + prostaglandin E2 [extracellular]. HMR_8935, encoded by ABCC4.
- prostaglandin E2 [extracellular] → prostaglandin E2 [cytosol]. HMR_6246, encoded by SLCO3A1. PMID 12883891, 12856180, 11023036, 1554704, 18021224, 4553030, 793184, 8725559, 8781017, 12739169.
- ATP [cytosol] + H2O [cytosol] + prostaglandin E2 [cytosol] → ADP [cytosol] + H+ [cytosol] + Pi [cytosol] + prostaglandin E2 [extracellular]. Prostaglandine E2 Transport (ATP-Dependent), encoded by ABCC4. PMID 11447229, 12637526, 12835412.
- estrone 3-sulfate [extracellular] + HCO3- [cytosol] → estrone 3-sulfate [cytosol] + HCO3- [extracellular]. HMR_6129, encoded by SLCO4A1 or SLCO3A1.
- 2 chloride [extracellular] + HCO3- [cytosol] → 2 chloride [cytosol] + HCO3- [extracellular]. HMR_6532, encoded by SLC26A6.
- chloride [extracellular] + 2 HCO3- [cytosol] → chloride [cytosol] + 2 HCO3- [extracellular]. HMR_6534, encoded by SLC26A7 or SLC26A2.
- estradiol-17beta 3-glucuronide [extracellular] + HCO3- [cytosol] → estradiol-17beta 3-glucuronide [cytosol] + HCO3- [extracellular]. HMR_7651, encoded by SLCO4A1.
- ATP [cytosol] + estradiol-17beta 3-glucuronide [cytosol] + H2O [cytosol] → ADP [cytosol] + estradiol-17beta 3-glucuronide [extracellular] + Pi [cytosol]. HMR_7650, encoded by ABCC4.
- estradiol-17beta 3-glucuronide [cytosol] ⇌ estradiol-17beta 3-glucuronide [endoplasmic reticulum]. HMR_7649, encoded by SLCO4A1.
- ATP [cytosol] + estradiol-17beta 3-glucuronide [cytosol] + H2O [cytosol] → ADP [cytosol] + estradiol-17beta 3-glucuronide [extracellular] + H+ [cytosol] + Pi [cytosol]. 17-Beta-D-Glucuronide Transport (ATP-Dependent), encoded by ABCC4. PMID 11447229, 12637526, 12835412.
- 2 HCO3- [cytosol] + Na+ [cytosol] → 2 HCO3- [extracellular] + Na+ [extracellular]. HMR_8076, encoded by SLC4A7 or SLC4A4.
- 3 HCO3- [cytosol] + Na+ [cytosol] → 3 HCO3- [extracellular] + Na+ [extracellular]. HMR_8077, encoded by SLC4A7 or SLC4A4.
- glutathionyl-leukotriene C4 [cytosol] + HCO3- [cytosol] + Chenodeoxycholate [extracellular] → glutathionyl-leukotriene C4 [extracellular] + HCO3- [extracellular] + Chenodeoxycholate [cytosol]. Resistance-Nodulation-Cell Division (Rnd) Tcdb:2.A.60.1.14, encoded by SLCO1A2. PMID 11076394, 11076396, 14579113.
- ATP [cytosol] + H2O [cytosol] + taurocholate [cytosol] → ADP [cytosol] + H+ [cytosol] + Pi [cytosol] + taurocholate [extracellular]. ABC Bile Acid Transporter, encoded by ABCC3. PMID 9738950, 9806540, 9813153.
- ATP [cytosol] + H2O [cytosol] + sulfotaurolithocholate [cytosol] → ADP [cytosol] + Pi [cytosol] + sulfotaurolithocholate [extracellular]. HMR_6392, encoded by ABCC1. PMID 17404808.
- ATP [cytosol] + H2O [cytosol] + sulfotaurolithocholate [cytosol] → ADP [cytosol] + H+ [cytosol] + Pi [cytosol] + sulfotaurolithocholate [extracellular]. ATP-Binding Cassette (ABC) Tcdb:3.A.1.208.8, encoded by ABCC1. PMID 17404808.
- ATP [cytosol] + H2O [cytosol] + lithocholate [cytosol] → ADP [cytosol] + H+ [cytosol] + lithocholate [extracellular] + Pi [cytosol]. Transport of Lithocholate, Active Transport (EC 6.3.2.11), encoded by ABCC3. PMID 19498215.
- 2 chloride [extracellular] + Na+ [extracellular] + NH4+ [extracellular] → 2 chloride [cytosol] + Na+ [cytosol] + NH4+ [cytosol]. HMR_6526, encoded by SLC12A2.
- chloride [extracellular] + NH4+ [extracellular] → chloride [cytosol] + NH4+ [cytosol]. HMR_6527, encoded by SLC12A7 or SLC12A4 or SLC12A6.
- 2 chloride [extracellular] + hydroxide [cytosol] → 2 chloride [cytosol] + hydroxide [extracellular]. HMR_6533, encoded by SLC26A6.
- 5-formyl-THF [cytosol] + hydroxide [extracellular] ⇌ 5-formyl-THF [extracellular] + hydroxide [cytosol]. HMR_7682, encoded by SLC19A1. PMID 9602167.
- 5-formyl-THF [extracellular] + H2O [cytosol] ⇌ 5-formyl-THF [cytosol] + H2O [extracellular]. 5-Formyltetrahydrofolate Transport via Anion Exchange, encoded by SLC19A1. PMID 11375437, 14770311.
- 5-methyl-THF [cytosol] + hydroxide [extracellular] ⇌ 5-methyl-THF [extracellular] + hydroxide [cytosol]. HMR_7683, encoded by SLC19A1. PMID 9602167.
- 5-methyl-THF [cytosol] ⇌ 5-methyl-THF [extracellular]. HMR_3916, encoded by FOLR1.
- 5-methyl-THF [extracellular] + H2O [cytosol] ⇌ 5-methyl-THF [cytosol] + H2O [extracellular]. 5-Methyltetrahydrofolate Transport via Anion Exchange, encoded by SLC19A1. PMID 11375437, 14770311.
- folate [cytosol] + hydroxide [extracellular] ⇌ folate [extracellular] + hydroxide [cytosol]. HMR_7684, encoded by SLC19A1. PMID 9602167.
- folate [extracellular] → folate [cytosol]. HMR_5007, encoded by FOLR1. PMID 14739191, 14977409, 14998787, 16109384, 16171773, 16750224.
- folate [cytosol] → folate [mitochondria]. HMR_5006, no gene assigned. PMID 14739191, 14977409, 14998787, 16109384, 16171773, 16750224.
- folate [extracellular] + H2O [cytosol] ⇌ folate [cytosol] + H2O [extracellular]. Folate Transport via Anion Antiport (EC 3.1.3.11), encoded by SLC19A1. PMID 11375437, 14770311.
- ATP [cytosol] + folate [cytosol] + H2O [cytosol] → ADP [cytosol] + folate [extracellular] + H+ [cytosol] + Pi [cytosol]. Folate Transport by ABCa11, encoded by ABCC2 or ABCC1 or ABCC5 or ABCG2 or ABCC4.
- folate [extracellular] + H+ [extracellular] → folate [cytosol] + H+ [cytosol]. Transport of Folate, encoded by SLC46A1. PMID 19762432.
- hydroxide [extracellular] + THF [cytosol] ⇌ hydroxide [cytosol] + THF [extracellular]. HMR_7685, encoded by SLC19A1. PMID 9602167.
- hydroxide [cytosol] + thiamin-P [extracellular] ⇌ hydroxide [extracellular] + thiamin-P [cytosol]. HMR_7686, encoded by SLC19A1. PMID 9602167.
- 3 hydroxide [extracellular] + thiamin-PPP [cytosol] → 3 hydroxide [cytosol] + thiamin-PPP [extracellular]. HMR_7687, encoded by SLC19A1. PMID 9602167.
- 20alpha-hydroxy-4-pregnen-3-one [extracellular] + hydroxide [cytosol] ⇌ 20alpha-hydroxy-4-pregnen-3-one [cytosol] + hydroxide [extracellular]. Hydroxyprogesterone Transport, Antiport, encoded by SLC19A1. PMID 17687501.
- hydroxide [cytosol] + 5,10-methylene-THF [extracellular] ⇌ 5,10-methylene-THF [cytosol] + hydroxide [extracellular]. Transport by Rfc into Extracellular Space, encoded by SLC19A1. PMID 12852262.
- 5,10-methylene-THF [cytosol] + ATP [cytosol] + H2O [cytosol] → ADP [cytosol] + H+ [cytosol] + Pi [cytosol] + 5,10-methylene-THF [extracellular]. Transport by ABCa11 into Extracellular Space, encoded by ABCC2 or ABCC1 or ABCC5 or ABCG2 or ABCC4. PMID 21568705.
- H+ [extracellular] + 5,10-methylene-THF [extracellular] → 5,10-methylene-THF [cytosol] + H+ [cytosol]. Transport by Pcet into Extracellular Space, encoded by SLC46A1. PMID 24653705, 23609145.
- 5,10-methylene-THF [cytosol] ⇌ 5,10-methylene-THF [mitochondria]. HMR_3950, no gene assigned.
- 5,10-methylene-THF [extracellular] → 5,10-methylene-THF [cytosol]. Transport by Folr into Extracellular Space (EC 3.6.3.44), encoded by FOLR1. PMID 21568705.
- H2O [cytosol] + thiamin-P [extracellular] ⇌ H2O [extracellular] + thiamin-P [cytosol]. Thiamine Monophosphate Transport in via Anion Antiport, encoded by SLC19A1. PMID 10542220, 14770311.
- H2O [cytosol] + THF [extracellular] ⇌ H2O [extracellular] + THF [cytosol]. Tetrahydrofolate Transport via Anion Antiport, encoded by SLC19A1. PMID 11375437, 14770311.
- beta-alanine [extracellular] + chloride [extracellular] + 2 Na+ [extracellular] → beta-alanine [cytosol] + chloride [cytosol] + 2 Na+ [cytosol]. HMR_9601, encoded by SLC6A6 or SLC6A9 or SLC6A14.
- 2 chloride [extracellular] + H2O [cytosol] → 2 chloride [cytosol] + H2O [extracellular]. Chloride Transport via Hydroxide Antiport (2:1) (EC 2.7.3.2), encoded by SLC26A6. PMID 12759755.